AGORA2 Bacillus subtilis QB928: Valine, leucine, and isoleucine metabolism
Organism: Bacillus subtilis QB928
40 reactions and 34 genes.

reaction | equation | compartment | EC | gene rule | PMID
(R)-2,3-Dihydroxy-3-methylpentanoate:NADP+ oxidoreductase | (R)-2,3-Dihydroxy-3-methylpentanoate + Nicotinamide adenine dinucleotide phosphate ⇌ (R)-3-Hydroxy-3-methyl-2-oxopentanoate + proton + Nicotinamide adenine dinucleotide phosphate - reduced | cytosol | 1.1.1.86 | B657_RS14940 | -
(S)-2-Aceto-2-hydroxybutanoate isomerase | (S)-2-Aceto-2-hydroxybutanoate ⇌ (R)-3-Hydroxy-3-methyl-2-oxopentanoate | cytosol | 1.1.1.86, 5.4.99.3 | B657_RS14940 | -
(S)-2-methylbutanoyl-CoA:enzyme N6-(dihydrolipoyl)lysine S-(2-methylbutanoyl)transferase | 2-methylbutanoyl-CoA(4-) + dihydrolipoamide ⇌ S-(2-Methylbutanoyl)-dihydrolipoamide + Coenzyme A | cytosol | 2.3.1.168 | B657_RS13030 | -
3-methylbutanoyl-CoA:enzyme N6-(dihydrolipoyl)lysine | dihydrolipoamide + Isovaleryl-CoA ⇌ S-(2-Methylbutanoyl)-dihydrolipoamide + Coenzyme A | cytosol | 2.3.1.168 | B657_RS13030 | -
LPAMMBT2 | 2-Methyl-1-hydroxybutyl-TPP + lipoamide ⇌ S-(2-Methylbutanoyl)-dihydrolipoamide + Thiamine diphosphate | cytosol | 1.2.4.4 | B657_RS13035 and B657_RS22305 | -
Branched-chain alpha-keto acid dehydrogenase, E1 component, beta subunit (EC 1.2.4.4) | 3-methyl-2-oxobutanoate + proton + Thiamine diphosphate → 2-Methyl-1-hydroxypropyl-TPP + Carbon dioxide | cytosol | 1.2.4.4 | B657_RS22305 and B657_RS13035 | -
LPAMMPT | 2-Methyl-1-hydroxypropyl-TPP + lipoamide ⇌ S-(2-Methylpropanoyl)-dihydrolipoamide + Thiamine diphosphate | cytosol | 1.2.4.4 | B657_RS13035 and B657_RS22305 | -
2-methylpropanoyl-coa[c]:enzyme N6-(dihydrolipoyl)lysine | dihydrolipoamide + isobutyryl-CoA(4-) ⇌ S-(2-Methylpropanoyl)-dihydrolipoamide + Coenzyme A | cytosol | 2.3.1.168 | B657_RS13030 | -
3 methyl 2 oxopentanoate decarboxylase | 3-methyl-2-oxopentanoate + proton + Thiamine diphosphate → 2-Methyl-1-hydroxybutyl-TPP + Carbon dioxide | cytosol | 1.2.4.4 | B657_RS22305 and B657_RS13035 | -
4-methyl-2-oxopentanoate decarboxylase | 4-methyl-2-oxopentanoate + proton + Thiamine diphosphate → 3-Methyl-1-hydroxybutyl-TPP + Carbon dioxide | cytosol | 1.2.4.4 | B657_RS13035 and B657_RS22305 | -
LPAMMBT | 3-Methyl-1-hydroxybutyl-TPP + lipoamide ⇌ S-(3-Methylbutanoyl)-dihydrolipoamide + Thiamine diphosphate | cytosol | 1.2.4.4 | B657_RS22305 and B657_RS13035 | -
(S)-2-Aceto-2-hydroxybutanoate pyruvate-lyase (carboxylating) | 2-Oxobutanoate + Hydroxy ethyl Thiamin diphosphate ⇌ (S)-2-Aceto-2-hydroxybutanoate + Thiamine diphosphate | cytosol | 2.2.1.6 | B657_RS14950 and B657_RS14945 | -
pyruvatethiamin diphosphate acetaldehydetransferase | proton + Pyruvate + Thiamine diphosphate → Carbon dioxide + Hydroxy ethyl Thiamin diphosphate | cytosol | 2.2.1.6 | (B657_RS14945 and B657_RS14950) or B657_RS19070 or (B657_RS08020 and B657_RS08025) | -
2-Acetolactate pyruvate-lyase (carboxylating) | (S)-2-Acetolactate + Thiamine diphosphate ⇌ Hydroxy ethyl Thiamin diphosphate + Pyruvate | cytosol | 2.2.1.6 | (B657_RS14945 and B657_RS14950) or B657_RS19070 | -
Lipoamide synthase | S-Acetyldihydrolipoamide + Thiamine diphosphate → Hydroxy ethyl Thiamin diphosphate + lipoamide | cytosol | 1.2.4.1 | B657_RS08020 and B657_RS08025 | -
(S)-2-methylbutanoyl-CoA:oxygen 2,3-oxidoreductase | 2 2-methylbutanoyl-CoA(4-) + O2 → 2 2-methylcrotonoyl-CoA(4-) + 2 Water | cytosol | 1.3.8.1 | B657_RS19675 or B657_RS17400 or B657_RS13090 or B657_RS02610 | -
3-Methylbutanoyl-CoA:(acceptor) 2,3-oxidoreductase | Flavin adenine dinucleotide oxidized + Isovaleryl-CoA ⇌ 3-methylbut-2-enoyl-CoA(4-) + Flavin adenine dinucleotide reduced | cytosol | 1.3.8.4 | B657_RS09950 | -
Methylcrotonyl-CoA carboxylase ireversible | 3-methylbut-2-enoyl-CoA(4-) + ATP + Bicarbonate → trans-3-methylglutaconyl-CoA(5-) + ADP + proton + hydrogenphosphate | cytosol | 6.4.1.4 | B657_RS09940 and B657_RS09920 | -
(S)-3-Hydroxy-3-methylglutaryl-CoA hydro-lyase | Hydroxymethylglutaryl-CoA ⇌ trans-3-methylglutaconyl-CoA(5-) + Water | cytosol | 4.2.1.18 | B657_RS09925 or B657_RS09345 | -
acyl-CoA dehydrogenase (Isobutiryl-CoA) | 2 isobutyryl-CoA(4-) + O2 → 2 2-Methylprop-2-enoyl-CoA + 2 Water | cytosol | 1.3.8.1 | B657_RS02610 or B657_RS13090 or B657_RS19675 or B657_RS17400 | -
dihydroxy-acid dehydratase (2,3-dihydroxy-3-methylbutanoate) | (R)-2,3-Dihydroxy-3-methylbutanoate → 3-methyl-2-oxobutanoate + Water | cytosol | 4.2.1.9 | B657_RS11905 | -
3-methyl-2-oxobutanoate synthase | 3-Carboxy-3-hydroxy-4-methylpentanoate + Coenzyme A + proton ⇌ 3-methyl-2-oxobutanoate + Acetyl-CoA + Water | cytosol | 2.3.3.13, 4.1.3.12 | B657_RS14935 | -
Valine dehydrogenase (NAD+) | Water + Nicotinamide adenine dinucleotide + L-valine ⇌ 3-methyl-2-oxobutanoate + proton + Nicotinamide adenine dinucleotide - reduced + Ammonium | cytosol | 1.4.1.23 | B657_RS13055 | -
Valine Transaminase | 2-Oxoglutarate + L-valine ⇌ 3-methyl-2-oxobutanoate + L-glutamate | cytosol | 2.6.1.42, 2.6.1.6 | B657_RS01475 or B657_RS20390 | -
Isoleucine Transaminase | 2-Oxoglutarate + L-isoleucine ⇌ 3-methyl-2-oxopentanoate + L-glutamate | cytosol | 2.6.1.42 | B657_RS01475 or B657_RS20390 | -
Leucine Transaminase | 2-Oxoglutarate + L-leucine ⇌ 4-methyl-2-oxopentanoate + L-glutamate | cytosol | 2.6.1.42, 2.6.1.6, 2.6.1.67 | B657_RS01475 or B657_RS20390 | -
Dihydroxy-acid dehydratase (2,3-dihydroxy-3-methylpentanoate) | (R)-2,3-Dihydroxy-3-methylpentanoate → 3-methyl-2-oxopentanoate + Water | cytosol | 4.2.1.9 | B657_RS11905 | -
3 hydroxyisobutyrate dehydrogenase | 3-hydroxy-2-methylpropanoate + Nicotinamide adenine dinucleotide → 2-methyl-3-oxopropanoate + proton + Nicotinamide adenine dinucleotide - reduced | cytosol | 1.1.1.31 | B657_RS04415 or B657_RS17410 | -
methylmalonate-semialdehyde dehydrogenase | 2-methyl-3-oxopropanoate + Coenzyme A + Nicotinamide adenine dinucleotide → Carbon dioxide + Nicotinamide adenine dinucleotide - reduced + Propanoyl-CoA | cytosol | 1.2.1.27 | B657_RS21015 | -
3-isopropylmalate dehydrogenase (EC 1.1.1.85) | 3-Carboxy-2-hydroxy-4-methylpentanoate + Nicotinamide adenine dinucleotide ⇌ 3-Carboxy-4-methyl-2-oxopentanoate + proton + Nicotinamide adenine dinucleotide - reduced | cytosol | 1.1.1.85 | B657_RS14930 | -
3-isopropylmalate dehydratase | 3-Carboxy-2-hydroxy-4-methylpentanoate ⇌ 2-Isopropylmaleate + Water | cytosol | 4.2.1.33 | B657_RS14920 or B657_RS14925 or (B657_RS14920 and B657_RS14925) | -
2-isopropylmalate hydratase | 2-Isopropylmaleate + Water ⇌ 3-Carboxy-3-hydroxy-4-methylpentanoate | cytosol | 4.2.1.33 | B657_RS14920 or B657_RS14925 or (B657_RS14925 and B657_RS14920) | -
ketol-acid reductoisomerase (2,3-dihydroxy-3-methylbutanoate) | (R)-2,3-Dihydroxy-3-methylbutanoate + Nicotinamide adenine dinucleotide phosphate ⇌ (S)-2-Acetolactate + proton + Nicotinamide adenine dinucleotide phosphate - reduced | cytosol | 1.1.1.86 | B657_RS14940 | -
(S)-2-Acetolactate isomerase | (S)-2-Acetolactate ⇌ 2-Oxo-3-hydroxyisovalerate | cytosol | 5.4.99.3, 1.1.1.86 | B657_RS14940 | -
ketol-acid reductoisomerase (2,3-dihydroxy-3-methylbutanoate) | (R)-2,3-Dihydroxy-3-methylbutanoate + Nicotinamide adenine dinucleotide phosphate ⇌ 2-Oxo-3-hydroxyisovalerate + proton + Nicotinamide adenine dinucleotide phosphate - reduced | cytosol | 1.1.1.86 | B657_RS14940 | -
L-leucine:NAD+ oxidoreductase(deaminating) irreversible | Water + L-leucine + Nicotinamide adenine dinucleotide → 4-methyl-2-oxopentanoate + proton + Nicotinamide adenine dinucleotide - reduced + Ammonium | cytosol | - | B657_RS13055 | -
ile-L[c]:nad[c]+ oxidoreductase(deaminating) irreversible | Water + L-isoleucine + Nicotinamide adenine dinucleotide → 3-methyl-2-oxopentanoate + proton + Nicotinamide adenine dinucleotide - reduced + Ammonium | cytosol | - | B657_RS13055 | -
2-Methylacetyl-CoA thiolase | 2-methylacetoacetyl-CoA(4-) + Coenzyme A → Acetyl-CoA + Propanoyl-CoA | cytosol | 2.3.1.16 | B657_RS13100 or (B657_RS17405 or B657_RS05715) | -
methylmalonate-semialdehyde dehydrogenase (malonic semialdehyde) | Coenzyme A + 3-oxopropanoate + Nicotinamide adenine dinucleotide → Acetyl-CoA + Carbon dioxide + Nicotinamide adenine dinucleotide - reduced | cytosol | 1.2.1.27 | B657_RS21015 | -
3-oxoacid CoA-transferase (Succinyl-CoA: acetoacetate) | Acetoacetate + Succinyl-CoA → Acetoacetyl-CoA + Succinate | cytosol | 2.8.3.5 | B657_RS20610 or B657_RS20615 | -

Genes: B657_RS14940, B657_RS13030, B657_RS22305, B657_RS13035, B657_RS14935, B657_RS14950, B657_RS14945, B657_RS19070, B657_RS08020, B657_RS08025, B657_RS19675, B657_RS17400, B657_RS13090, B657_RS02610, B657_RS09950, B657_RS11905, B657_RS04415, B657_RS17410, B657_RS01475, B657_RS20390, B657_RS14930, B657_RS14920, B657_RS14925, B657_RS13055, B657_RS13100, B657_RS17405, B657_RS05715, B657_RS09940, B657_RS09920, B657_RS09925, B657_RS09345, B657_RS21015, B657_RS20610, B657_RS20615